Path2Models BMID000000142363: Biosynthesis of unsaturated fatty acids
Organism: Shewanella baltica OS117
11 reactions and 18 genes.
The model assigns no subsystems; reactions are grouped by the KEGG pathway of their KEGG reaction, so a group may be only a fragment of its pathway. Arrows are two-way because the pipeline did not curate directions.

- H2O + (2E)-Octadecenoyl-[acp] <-> 3-Hydroxyoctadecanoyl-[acp] in the intracellular. R07764 (EC 4.2.1.134), encoded by Sbal117_1570.
- H(+) + 3-Oxostearoyl-[acp] + NADPH <-> 3-Hydroxyoctadecanoyl-[acp] + NADP(+) in the intracellular. R07763 (EC 1.1.1.100), encoded by Sbal117_0157 or Sbal117_0431 or Sbal117_1611 or Sbal117_1832 or Sbal117_3099.
- H(+) + 3-oxooctadecanoyl-CoA(4-) + NADPH <-> 3-hydroxyoctadecanoyl-CoA(4-) + NADP(+) in the intracellular. R07759 (EC 1.1.1.-, 1.1.1.211, 1.1.1.330), encoded by Sbal117_0157 or Sbal117_0431 or Sbal117_1611 or Sbal117_1832 or Sbal117_3099.
- CO(2) + 3-Oxostearoyl-[acp] + holo-[acyl-carrier protein] <-> carboxyacetyl-[acyl-carrier protein] + palmitoyl-[acyl-carrier protein] in the intracellular. R07762 (EC 2.3.1.179, 2.3.1.199, 2.3.1.41), encoded by Sbal117_0430 or Sbal117_1834 or Sbal117_0433 or Sbal117_2882.
- H2O + (2E,6Z,9Z,12Z,15Z,18Z)-Tetracosahexa-2,6,9,12,15,18-enoyl-CoA <-> (6Z,9Z,12Z,15Z,18Z)-3-Hydroxytetracosapenta-6,9,12,15,18-enoyl-CoA in the intracellular. R07951 (EC 4.2.1.-), encoded by Sbal117_0021 or Sbal117_2899.
- H2O + stearoyl-CoA(4-) <-> H(+) + CoA + stearate in the intracellular. Stearoyl-CoA hydrolase (EC 3.1.2.2, 3.1.2.20), encoded by Sbal117_2958 or Sbal117_2820.
- H2O + palmitoyl-CoA <-> H(+) + palmitate + CoA in the intracellular. Palmitoyl-CoA hydrolase (EC 3.1.2.2, 3.1.2.22), encoded by Sbal117_2958 or Sbal117_2820 or Sbal117_1055 or Sbal117_1982 or Sbal117_4443.
- Oleoyl-[acyl-carrier protein] + 2 H2O + an oxidized electron acceptor <-> Octadecanoyl-[acyl-carrier protein] + AH2 + dioxygen in the intracellular. Acyl-[acyl-carrier-protein],hydrogen-donor:oxygen oxidoreductase (EC 1.14.19.2), encoded by Sbal117_4349.
- 2 H(+) + 2 ferrocytochrome b5 + stearoyl-CoA(4-) + dioxygen <-> 2 ferricytochrome b5 + 2 H2O + oleoyl-CoA(4-) in the intracellular. steroyl-CoA,hydrogen-donor:oxygen oxidoreductase (EC 1.14.19.1), encoded by Sbal117_4349.
- H2O + oleoyl-CoA(4-) <-> H(+) + CoA + oleate in the intracellular. Oleoyl-CoA hydrolase (EC 3.1.2.-, 3.1.2.2, 3.1.2.20), encoded by Sbal117_2958 or Sbal117_2820.
- H2O + (2E,6Z,9Z,12Z,15Z,18Z,21Z)-Tetracosahepta-2,6,9,12,15,18,21-enoyl- CoA <-> (6Z,9Z,12Z,15Z,18Z,21Z)-3-Hydroxytetracosahexa-6,9,12,15,18,21- enoyl-CoA in the intracellular. R07935 (EC 4.2.1.-, 4.2.1.74), encoded by Sbal117_0021 or Sbal117_2899.

Genes: Sbal117_1570, Sbal117_0430, Sbal117_1834, Sbal117_0433, Sbal117_2882, Sbal117_0157, Sbal117_0431, Sbal117_1611, Sbal117_1832, Sbal117_3099, Sbal117_0021, Sbal117_2899, Sbal117_2958, Sbal117_2820, Sbal117_1055, Sbal117_1982, Sbal117_4443, Sbal117_4349